Pathway: Biosynthesis of cofactors - Gallaecimonas pentaromativorans 10A
KEGG pathway gpm01240
Organism: Gallaecimonas pentaromativorans 10A
Projected from a reference pathway through KEGG orthologs, so not all of it need apply to this organism.
Only part of this genome's gene assignments is listed here.
Class: Pathway map

Reactions
- L-Glutamate => L-Glutamyl-tRNA(Glu). tRNA(Glu) + L-Glutamate + ATP <=> L-Glutamyl-tRNA(Glu) + Diphosphate + AMP (R05578, EC 6.1.1.17). Catalysed by glutamyl-tRNA synthetase: gltX (AAHF08_06895).
- L-Glutamyl-tRNA(Glu) => (S)-4-Amino-5-oxopentanoate. L-Glutamyl-tRNA(Glu) + NADPH + H+ <=> (S)-4-Amino-5-oxopentanoate + tRNA(Glu) + NADP+ (R04109, EC 1.2.1.70). Catalysed by glutamyl-tRNA reductase: hemA (AAHF08_05330).
- Uroporphyrinogen III => Coproporphyrinogen III. Uroporphyrinogen III <=> Coproporphyrinogen III + 4 CO2 (R03197, EC 4.1.1.37). Catalysed by uroporphyrinogen decarboxylase: hemE (AAHF08_02350).
- Malonyl-[acp] methyl ester => 3-Ketoglutaryl-[acp] methyl ester. Malonyl-[acp] methyl ester + Malonyl-[acyl-carrier protein] <=> 3-Ketoglutaryl-[acp] methyl ester + CO2 + Acyl-carrier protein (R10115, EC 2.3.1.41). Catalysed by 3-oxoacyl-[acyl-carrier-protein] synthase I: fabB (AAHF08_07550).
- Glutaryl-[acp] methyl ester => 3-Ketopimeloyl-[acp] methyl ester. Glutaryl-[acp] methyl ester + Malonyl-[acyl-carrier protein] <=> 3-Ketopimeloyl-[acp] methyl ester + CO2 + Acyl-carrier protein (R10119, EC 2.3.1.41). Catalysed by 3-oxoacyl-[acyl-carrier-protein] synthase I: fabB.
- Pimeloyl-[acyl-carrier protein] methyl ester => Pimeloyl-[acyl-carrier protein]. Pimeloyl-[acyl-carrier protein] methyl ester + H2O <=> Pimeloyl-[acyl-carrier protein] + Methanol (R09725, EC 3.1.1.85). Catalysed by pimeloyl-[acyl-carrier protein] methyl ester esterase: bioH (AAHF08_01030).
- GTP => 2,5-Diamino-6-(5-phospho-D-ribosylamino)pyrimidin-4(3H)-one. GTP + 4 H2O <=> Formate + 2,5-Diamino-6-(5-phospho-D-ribosylamino)pyrimidin-4(3H)-one + 2 Orthophosphate (R00425, EC 3.5.4.25). Catalysed by 3,4-dihydroxy 2-butanone 4-phosphate synthase / GTP cyclohydrolase II: ribBA (AAHF08_03530).
- D-Ribulose 5-phosphate => L-3,4-Dihydroxybutan-2-one 4-phosphate. D-Ribulose 5-phosphate <=> L-3,4-Dihydroxybutan-2-one 4-phosphate + Formate (R07281, EC 4.1.99.12). Catalysed by 3,4-dihydroxy 2-butanone 4-phosphate synthase / GTP cyclohydrolase II: ribBA.
- Thiamin monophosphate => Thiamin diphosphate. ATP + Thiamin monophosphate <=> ADP + Thiamin diphosphate (R00617, EC 2.7.4.16). Catalysed by thiamine-monophosphate kinase: thiL (AAHF08_03545).
- O-Phospho-4-hydroxy-L-threonine => 2-Amino-3-oxo-4-phosphonooxybutyrate. O-Phospho-4-hydroxy-L-threonine + NAD+ <=> 2-Amino-3-oxo-4-phosphonooxybutyrate + NADH + H+ (R05681, EC 1.1.1.262). Catalysed by 4-hydroxythreonine-4-phosphate dehydrogenase: pdxA (AAHF08_17200).
- 2-Amino-3-oxo-4-phosphonooxybutyrate => 3-Amino-2-oxopropyl phosphate. 2-Amino-3-oxo-4-phosphonooxybutyrate <=> 3-Amino-2-oxopropyl phosphate + CO2 (R07406, EC 1.1.1.262). Catalysed by 4-hydroxythreonine-4-phosphate dehydrogenase: pdxA.
- Orotate + 5-Phospho-alpha-D-ribose 1-diphosphate => Orotidine 5'-phosphate. Orotidine 5'-phosphate + Diphosphate <=> Orotate + 5-Phospho-alpha-D-ribose 1-diphosphate (R01870, EC 2.4.2.10). Catalysed by orotate phosphoribosyltransferase: pyrE (AAHF08_00645).
- L-Glutamate => gamma-L-Glutamyl-L-cysteine. ATP + L-Glutamate + L-Cysteine <=> ADP + Orthophosphate + gamma-L-Glutamyl-L-cysteine (R00894, EC 6.3.2.2). Catalysed by glutamate---cysteine ligase: gshA (AAHF08_14845).
- Chorismate => 4-Amino-4-deoxychorismate. Chorismate + L-Glutamine <=> 4-Amino-4-deoxychorismate + L-Glutamate (R01716, EC 2.6.1.85). Catalysed by para-aminobenzoate synthetase component I: pabB (AAHF08_11595).
- Enzyme N6-(dihydrolipoyl)lysine <=> Enzyme N6-(lipoyl)lysine. Enzyme N6-(dihydrolipoyl)lysine + NAD+ <=> Enzyme N6-(lipoyl)lysine + NADH + H+ (R07618, EC 1.8.1.4). Catalysed by dihydrolipoyl dehydrogenase: lpdA (AAHF08_17335).
- L-Methionine => S-Adenosyl-L-methionine. Orthophosphate + Diphosphate + S-Adenosyl-L-methionine <=> ATP + L-Methionine + H2O (R00177, EC 2.5.1.6). Catalysed by S-adenosylmethionine synthetase: metK (AAHF08_02525).
